Path2Models BMID000000141308: Phenylalanine, tyrosine and tryptophan biosynthesis
Organism: Klebsiella pneumoniae (strain 342)
34 reactions and 62 genes.
The model assigns no subsystems; reactions are grouped by the KEGG pathway of their KEGG reaction, so a group may be only a fragment of its pathway. Arrows are two-way because the pipeline did not curate directions.

reaction | equation | compartment | EC | gene rule | PMID
MNXR32524_i: L-tyrosine:2-oxoglutarate aminotransferase | 2-oxoglutarate + L-tyrosine zwitterion <-> 3-(4-hydroxyphenyl)pyruvate + L-glutamate | intracellular | 2.6.1.1, 2.6.1.5, 2.6.1.57, 2.6.1.9 | KPK_1829 or KPK_3294 or KPK_3604 or KPK_1688 or KPK_1796 or KPK_3041 or KPK_5234 | -
MNXR4402_i: Prephenate:NAD+ oxidoreductase(decarboxylating) | prephenate + NAD(+) <-> NADH(2-) + CO(2) + 3-(4-hydroxyphenyl)pyruvate | intracellular | 1.3.1.12, 1.3.1.43, 1.3.1.52 | KPK_1199 or MetaCyc_GI0B_1200_MONOMER | -
MNXR4403_i: Prephenate:NADP+ oxidoreductase(decarboxylating) | CO(2) + 3-(4-hydroxyphenyl)pyruvate + NADPH <-> NADP(+) + prephenate | intracellular | 1.3.1.13, 1.3.1.43 | KPK_1199 | -
MNXR55917_i: Shikimate:NADP+ 3-oxidoreductase | H(+) + NADPH + 3-Dehydroshikimate <-> NADP(+) + shikimate | intracellular | 1.1.1.25, 1.1.1.282 | KPK_0434 or KPK_2195 or KPK_4297 or KPK_4667 or KPK_5273 or KPK_2122 or KPK_2398 or MetaCyc_GI0B_4668_MONOMER or MetaCyc_GI0B_2196_MONOMER or MetaCyc_GI0B_4298_MONOMER or MetaCyc_GI0B_5274_MONOMER or MetaCyc_GI0B_434_MONOMER | -
MNXR4842_i: ATP:shikimate 3-phosphotransferase | H(+) + 3-phosphoshikimate + ADP <-> ATP + shikimate | intracellular | 2.7.1.71 | KPK_0355 or KPK_4354 or MetaCyc_GI0B_355_MONOMER or MetaCyc_GI0B_4355_MONOMER | -
MNXR59365_i: Shikimate:pyrroloquinoline-quinone 3-oxidoreductase | 3-Dehydroshikimate + pyrroloquinoline quinol(3-) <-> pyrroloquinoline quinone + shikimate | intracellular | 1.1.5.8, 1.1.99.25 | KPK_2122 or KPK_2398 or KPK_0434 or KPK_2195 or KPK_4297 or KPK_4667 or KPK_5273 | -
MNXR4557_i: Quinate:pyrroloquinoline-quinone 3-oxidoreductase | (-)-quinate + pyrroloquinoline quinone <-> (-)-3-dehydroquinate + pyrroloquinoline quinol(3-) | intracellular | 1.1.5.8, 1.1.99.25 | KPK_2122 or KPK_2398 | -
MNXR55233_i: 3-Dehydroquinate hydro-lyase | H2O + 3-Dehydroshikimate <-> (-)-3-dehydroquinate | intracellular | 4.2.1.10 | KPK_0454 or KPK_4669 or MetaCyc_GI0B_454_MONOMER or MetaCyc_GI0B_4670_MONOMER | -
MNXR1594_i: 2-Dehydro-3-deoxy-D-arabino-heptonate 7-phosphate phosphate-lyase (cyclyzing) | (-)-3-dehydroquinate + phosphate <-> 7-phospho-2-dehydro-3-deoxy-D-arabino-heptonate | intracellular | 4.2.3.4, 4.6.1.3 | KPK_0356 or MetaCyc_GI0B_356_MONOMER | -
MNXR1486_i: Phosphoenolpyruvate:D-erythrose-4-phosphate C-(1-carboxyvinyl)transferase (phosphate hydrolysing, 2-carboxy-2-oxoethyl-forming) | H2O + D-erythrose 4-phosphate(2-) + phosphoenolpyruvate <-> 7-phospho-2-dehydro-3-deoxy-D-arabino-heptonate + phosphate | intracellular | 2.5.1.54, 4.1.2.15 | KPK_1198 or KPK_2156 or KPK_3811 or MetaCyc_GI0B_1199_MONOMER or MetaCyc_GI0B_2157_MONOMER or MetaCyc_GI0B_3812_MONOMER | -
MNXR56274_i: shikimate:NAD+ 3-oxidoreductase | H(+) + NADH(2-) + 3-Dehydroshikimate <-> shikimate + NAD(+) | intracellular | 1.1.1.-, 1.1.1.25, 1.1.1.282 | KPK_0434 or KPK_2122 or KPK_2195 or KPK_2398 or KPK_4297 or KPK_4667 or KPK_5273 | -
MNXR7121_i: L-phenylalanine:NAD+ oxidoreductase (deaminating) | H2O + NAD(+) + L-phenylalanine <-> H(+) + NADH(2-) + NH4(+) + keto-phenylpyruvate | intracellular | 1.4.1.20, 1.4.1.9 | KPK_1688 or KPK_1796 or KPK_1829 or KPK_3041 or KPK_3294 or KPK_3604 or KPK_5234 | -
MNXR729_i: chorismate pyruvate-lyase (amino-accepting; anthranilate-forming) | H(+) + anthranilate + H2O + pyruvate <-> NH4(+) + chorismate(2-) | intracellular | 4.1.3.27 | KPK_3179 or KPK_3180 | -
MNXR1160_i: 5-O-(1-Carboxyvinyl)-3-phosphoshikimate phosphate-lyase (chorismate-forming) | chorismate(2-) + phosphate <-> 5-O-(1-carboxylatovinyl)-3-phosphonatoshikimate | intracellular | 4.2.3.5 | KPK_1420 or MetaCyc_GI0B_1421_MONOMER | -
MNXR4464_i: Phosphoenolpyruvate:3-phosphoshikimate 5-O-(1-carboxyvinyl)-transferase | 3-phosphoshikimate + phosphoenolpyruvate <-> 5-O-(1-carboxylatovinyl)-3-phosphonatoshikimate + phosphate | intracellular | 2.5.1.19 | KPK_3623 or MetaCyc_GI0B_3624_MONOMER | -
MNXR32743_i: Chorismate pyruvate-lyase (amino-accepting) | H(+) + anthranilate + pyruvate + L-glutamate <-> chorismate(2-) + L-glutamine zwitterion | intracellular | 4.1.3.27 | KPK_3179 or KPK_3180 or MetaCyc_GI0B_3180_MONOMER or MetaCyc_GI0B_3181_MONOMER | -
MNXR1159_i: Chorismate pyruvatemutase | chorismate(2-) <-> prephenate | intracellular | 5.4.99.5 | KPK_1199 or KPK_1200 or MetaCyc_GI0B_1202_MONOMER or MetaCyc_GI0B_1200_MONOMER | -
MNXR4404_i: prephenate hydro-lyase (decarboxylating; phenylpyruvate-forming) | H(+) + prephenate <-> CO(2) + H2O + keto-phenylpyruvate | intracellular | 1.3.1.12, 4.2.1.51, 4.2.1.91 | KPK_1149 or KPK_1200 or MetaCyc_GI0B_1150_MONOMER or MetaCyc_GI0B_1202_MONOMER | -
MNXR3091_i: 1-(2-Carboxyphenylamino)-1-deoxy-D-ribulose-5-phosphate carboxy-lyase(cyclizing) | H(+) + 1-(2-carboxylatophenylamino)-1-deoxy-D-ribulose 5-phosphate(3-) <-> CO(2) + H2O + (1S,2R)-1-C-(indol-3-yl)glycerol 3-phosphate(2-) | intracellular | 4.1.1.48 | KPK_3181 or MetaCyc_GI0B_3182_MONOMER | -
MNXR5139_i: L-serine hydro-lyase [adding 1-C-(indol-3-yl)glycerol 3-phosphate; L-tryptophan and glyceraldehyde-3-phosphate-forming] | H2O + D-glyceraldehyde 3-phosphate + L-tryptophan zwitterion <-> L-serine + (1S,2R)-1-C-(indol-3-yl)glycerol 3-phosphate(2-) | intracellular | 4.2.1.20 | KPK_3182 or KPK_3183 or MetaCyc_GI0B_3183_MONOMER or MetaCyc_GI0B_3184_MONOMER | -
MNXR5141_i: (1S,2R)-1-C-(indol-3-yl)glycerol 3-phosphate D-glyceraldehyde-3-phosphate-lyase | indole + D-glyceraldehyde 3-phosphate <-> (1S,2R)-1-C-(indol-3-yl)glycerol 3-phosphate(2-) | intracellular | 4.1.2.8, 4.2.1.20 | KPK_3183 or MetaCyc_GI0B_3183_MONOMER or MetaCyc_GI0B_3184_MONOMER | -
MNXR5140_i: L-serine hydro-lyase (adding indole; L-tryptophan-forming) | H2O + L-tryptophan zwitterion <-> indole + L-serine | intracellular | 4.2.1.122, 4.2.1.20 | KPK_3182 or KPK_3183 or MetaCyc_GI0B_3183_MONOMER or MetaCyc_GI0B_3184_MONOMER | -
MNXR8552_i: L-arogenate hydro-lyase (decarboxylating; L-phenylalanine-forming) | H(+) + L-arogenate(1-) <-> CO(2) + H2O + L-phenylalanine | intracellular | 4.2.1.51, 4.2.1.91 | KPK_1149 or KPK_1200 | -
MNXR32168_i: L-Phenylalanine:2-oxoglutarate aminotransferase | 2-oxoglutarate + L-phenylalanine <-> keto-phenylpyruvate + L-glutamate | intracellular | 2.6.1.1, 2.6.1.24, 2.6.1.42, 2.6.1.5, 2.6.1.57, 2.6.1.58, 2.6.1.60, 2.6.1.7, 2.6.1.9 | KPK_3041 or KPK_5234 or KPK_1688 or KPK_1796 or KPK_1829 or KPK_3294 or KPK_3604 or MetaCyc_GI0B_3042_MONOMER or MetaCyc_GI0B_5235_MONOMER or MetaCyc_GI0B_1830_MONOMER or MetaCyc_GI0B_3295_MONOMER or MetaCyc_GI0B_3605_MONOMER | -
MNXR33976_i: L-arogenate:2-oxoglutarate aminotransferase | 2-oxoglutarate + L-arogenate(1-) <-> prephenate + L-glutamate | intracellular | 2.6.1.79 | KPK_3041 or KPK_5234 | -
MNXR8691_i: L-arogenate:2-oxoglutarate aminotransferase | oxaloacetate + L-arogenate(1-) <-> L-aspartate(1-) + prephenate | intracellular | 2.6.1.57, 2.6.1.78 | KPK_3041 or KPK_5234 | -
MNXR10200_i: L-Phenylalanine:oxygen oxidoreductase (deaminating) | H2O + dioxygen + L-phenylalanine <-> NH4(+) + keto-phenylpyruvate + hydrogen peroxide | intracellular | 1.4.3.2 | KPK_1688 or KPK_1796 or KPK_1829 or KPK_3041 or KPK_3294 or KPK_3604 or KPK_5234 | -
MNXR14134_i: L-Tyrosine:oxygen oxidoreductase (deaminating) | H(+) + H2O + dioxygen + L-tyrosine zwitterion <-> H(+) + NH4(+) + 3-(4-hydroxyphenyl)pyruvate + hydrogen peroxide | intracellular | 1.4.3.2 | KPK_1688 or KPK_1796 or KPK_1829 or KPK_3041 or KPK_3294 or KPK_3604 or KPK_5234 | -
MNXR18726_i: L-tyrosine:pyruvate aminotransferase | pyruvate + L-tyrosine zwitterion <-> 3-(4-hydroxyphenyl)pyruvate + L-alanine zwitterion | intracellular | 2.6.1.58 | KPK_1688 or KPK_1796 or KPK_1829 or KPK_3041 or KPK_3294 or KPK_3604 or KPK_5234 | -
MNXR8072_i: L-phenylalanine:pyruvate aminotransferase | pyruvate + L-phenylalanine <-> keto-phenylpyruvate + L-alanine zwitterion | intracellular | 2.6.1.58 | KPK_1688 or KPK_1796 or KPK_1829 or KPK_3041 or KPK_3294 or KPK_3604 or KPK_5234 | -
MNXR55047_i: N-(5-Phospho-D-ribosyl)anthranilate:pyrophosphate phosphoribosyl-transferase | anthranilate + 5-phosphoribosyl diphosphate <-> diphosphate(3-) + N-(5-phosphonato-beta-D-ribosyl)anthranilate | intracellular | 2.4.2.18 | KPK_3180 or MetaCyc_GI0B_3181_MONOMER | -
MNXR4422_i: N-(5-Phospho-beta-D-ribosyl)anthranilate ketol-isomerase | N-(5-phosphonato-beta-D-ribosyl)anthranilate <-> 1-(2-carboxylatophenylamino)-1-deoxy-D-ribulose 5-phosphate(3-) | intracellular | 5.3.1.24 | KPK_3181 or MetaCyc_GI0B_3182_MONOMER | -
MNXR55234_i: 3-dehydroshikimate hydro-lyase | 3-Dehydroshikimate <-> H2O + 3,4-dihydroxybenzoate | intracellular | 4.2.1.118 | MetaCyc_GI0B_2194_MONOMER | -
MNXR20817_i: 2-oxopropanal:D-fructose 1,6-bisphosphate glycerone-phosphotransferase | methylglyoxal + D-fructofuranose 1,6-bisphosphate(4-) <-> 1-deoxy-D-threo-hexo-2,5-diulose 6-phosphate + D-glyceraldehyde 3-phosphate | intracellular | 2.2.1.11 | MetaCyc_GI0B_4338_MONOMER | -